One subsystem of 16bestgem Phaeodactylum tricornutum, a genome-scale metabolic model of Phaeodactylum tricornutum: 3 reactions and 6 genes.

1. chitinase glycoside hydrolase family 1
   chitin + H2O -> 2 a chitodextrin  (cytosol)
   Genes: (PHATRDRAFT_9724) or (PHATRDRAFT_43682) or (PHATRDRAFT_43209) or (PHATRDRAFT_50155) or (PHATRDRAFT_44884)

2. RXN-12309
   a chitodextrin + H2O -> N,N'-diacetylchitobiose  (cytosol)
   Genes: (PHATRDRAFT_43209) or (PHATRDRAFT_50155)

3. N,N'-diacetylchitobiose β-N-acetylglucosaminidase
   N,N'-diacetylchitobiose + H2O -> 2 N-Acetyl-D-glucosamine  (cytosol)
   Genes: PHATRDRAFT_49563

Genes: PHATRDRAFT_9724, PHATRDRAFT_43682, PHATRDRAFT_43209, PHATRDRAFT_50155, PHATRDRAFT_44884, PHATRDRAFT_49563

Subsystem: chitin degradation III (Serratia)